Histidine metabolism in Paracoccus yeei
Subsystem of 147645.106 (emmamglass/ProbioticsAndWomensHealth), a genome-scale metabolic model of Paracoccus yeei. It holds 16 reactions and 28 genes.
The model file names no subsystems; reactions are grouped by the subsystem or pathway that their identifiers have in BiGG, VMH, KEGG or MetaCyc, so a group may be only a fragment of its pathway.
The model names genes by KEGG entries, such as pye:A6J80_12865. These are probably homologs, not this organism's own genes.

- L-Histidinol + NAD ⇌ NADH + H+ + L-Histidinal in the cytosol. Histidinol dehydrogenase (EC 1.1.1.23), encoded by pye:A6J80_12865.
- L-Histidinal + H2O + NAD ⇌ L-Histidine + NADH + 2 H+ in the cytosol. Histidinal dehydrogenase (EC 1.1.1.23), encoded by pye:A6J80_12865.
- L-Histidine → Urocanate + NH3 in the cytosol. L-Histidine Ammonia-Lyase (Urocanate-Forming) (EC 4.3.1.3), encoded by pye:A6J80_14565.
- 4-Imidazolone-5-propanoate ⇌ H2O + Urocanate in the cytosol. 4,5-Dihydro-4-oxo-5-imidazolepropanoate hydro-lyase (EC 4.2.1.49), encoded by pye:A6J80_14555.
- 3-Methylhistamine + H2O + O2 → Methylimidazoleacetaldehyde + NH3 + H2O2 in the cytosol. N-Methylhistamine:Oxygen Oxidoreductase (Deaminating) (Copper-Containing) (EC 1.4.3.4), encoded by rle:pRL110538 or hvn:EI420_04030.
- 4-Imidazolone-5-propanoate + H2O → N-Formimino-L-glutamate in the cytosol. 4-imidazolone-5-propanoate amidohydrolase (EC 3.5.2.7), encoded by celh:GXP71_16825 or pmut:DPM13_13305.
- H2O + N-Formimino-L-glutamate ⇌ NH3 + N-Formyl-L-glutamate in the cytosol. N-Formimino-L-glutamate iminohydrolase (EC 3.5.3.13), encoded by pye:A6J80_14575 or mno:Mnod_1040.
- N-Formyl-L-glutamate + H2O ⇌ L-Glutamate + Formate in the cytosol. N-Formyl-L-glutamate amidohydrolase (EC 3.5.1.68), encoded by pye:A6J80_14560 or xyk:GT347_06760 or rle:RL4092.
- imidazole acetol-phosphate + L-Glutamate ⇌ L-histidinol-phosphate + 2-Oxoglutarate in the cytosol. 5-Amino-2-oxopentanoate:2-oxoglutarate aminotransferase (EC 2.6.1.9), encoded by pye:A6J80_17640 or pye:A6J80_06870.
- Imidazole acetaldehyde + H2O + NAD ⇌ 4-Imidazoleacetate + NADH + 2 H+ in the cytosol. Imidazole acetaldehyde:NAD+ oxidoreductase (EC 1.2.1.3), encoded by ctt:CtCNB1_3907 or pye:A6J80_10045 or pye:A6J80_12780 or bme:BMEII0141.
- ATP + PRPP → PPi + H+ + Phosphoribosyl-ATP in the cytosol. Phosphoribosyladenosine Triphosphate:Pyrophosphate Phosphoribosyltransferase (EC 2.4.2.17), encoded by pye:A6J80_12965 or pye:A6J80_12960.
- Phosphoribosyl-ATP + H2O → PPi + 2 H+ + Phosphoribosyl-AMP in the cytosol. Phosphoribosyl-Atp Pyrophosphatase (EC 3.6.1.31), encoded by vff:VITFI_CDS0187 or pmut:DPM13_04365.
- Phosphoribosyl-AMP + H2O ⇌ phosphoribosylformiminoaicar-phosphate in the cytosol. 1-(5-phospho-D-ribosyl)-AMP 1,6-hydrolase (EC 3.5.4.19), encoded by pye:A6J80_18000 or vff:VITFI_CDS0187.
- phosphoribosylformiminoaicar-phosphate ⇌ phosphoribulosylformimino-AICAR-phosphate in the cytosol. 1-(5-Phosphoribosyl)-5-[(5-Phosphoribosylamino)Methylideneamino]Imidazole-4-Carboxamide Ketol-Isomerase (EC 5.3.1.16), encoded by pye:A6J80_06330.
- phosphoribulosylformimino-AICAR-phosphate + L-Glutamine → D-erythro-imidazol-glycerol-phosphate + AICAR + L-Glutamate + H+ in the cytosol. GLUTAMIDOTRANS-RXN (EC 2.4.2.-, 4.1.3.-, 4.3.2.10), encoded by pye:A6J80_06335 or pmut:DPM13_04345 or rsy:RSUY_05230.
- D-erythro-imidazol-glycerol-phosphate → H2O + imidazole acetol-phosphate in the cytosol. D-erythro-1-(Imidazol-4-yl)glycerol 3-phosphate hydro-lyase (EC 4.2.1.19), encoded by pye:A6J80_06315.